Oxidative phosphorylation - Yersinia pestis 91001 (biovar Microtus)
KEGG pathway ypm00190
Organism: Yersinia pestis 91001 (biovar Microtus) (Prokaryotes > Bacteria > Enterobacteria > Yersinia)
Projected from a reference pathway through KEGG orthologs, so not all of it need apply to this organism.
Class: Metabolism > Energy metabolism

Reactions:
- Succinate + Quinone => Fumarate + Hydroquinone. Quinone + Succinate <=> Hydroquinone + Fumarate (R02164, EC 1.3.5.1). Catalysed by succinate dehydrogenase flavoprotein subunit: sdhA (YP_1045); succinate dehydrogenase iron-sulfur subunit: sdhB (YP_1044); succinate dehydrogenase cytochrome b subunit: sdhC (YP_1047); succinate dehydrogenase membrane anchor subunit: sdhD (YP_1046); succinate dehydrogenase flavoprotein subunit: frdA (YP_0515); succinate dehydrogenase iron-sulfur subunit: frdB (YP_0514); succinate dehydrogenase subunit C: frdC (YP_0513); succinate dehydrogenase subunit D: frdD (YP_0512).
- Ubiquinone + NADH + H+ => Ubiquinol + NAD+. Ubiquinone + NADH + H+ + 4 H+ <=> Ubiquinol + NAD+ + 4 H+ (R11945, EC 7.1.1.2). Catalysed by NADH-quinone oxidoreductase subunit A: nuoA (YP_2366); NADH-quinone oxidoreductase subunit B: nuoB (YP_2365); NADH-quinone oxidoreductase subunit E: nuoE (YP_2363); NADH-quinone oxidoreductase subunit F: nuoF (YP_2362); NADH-quinone oxidoreductase subunit G: nuoG (YP_2361); NADH-quinone oxidoreductase subunit H: nuoH (YP_2360); NADH-quinone oxidoreductase subunit I: nuoI (YP_2359); NADH-quinone oxidoreductase subunit J: nuoJ (YP_2358); NADH-quinone oxidoreductase subunit K: nuoK (YP_2357); NADH-quinone oxidoreductase subunit L: nuoL (YP_2356); NADH-quinone oxidoreductase subunit M: nuoM (YP_2355); NADH-quinone oxidoreductase subunit N: nuoN (YP_2354); NADH-quinone oxidoreductase subunit C/D: nuoD (YP_2364).

Other genes on the map:
- ndh (YP_2237): NADH dehydrogenase [K03885; EC 1.6.5.9]
- cyoE (YP_0763): protoheme IX farnesyltransferase [K02257; EC 2.5.1.141]
- cyoD (YP_0764): cytochrome O ubiquinol oxidase subunit CyoD [K02300]
- cyoC (YP_0765): cytochrome O ubiquinol oxidase subunit III [K02299]
- cyoB (YP_0766): cytochrome O ubiquinol oxidase subunit I [K02298; EC 7.1.1.3]
- cyoA (YP_0767): cytochrome O ubiquinol oxidase subunit II [K02297; EC 7.1.1.3]
- cydA (YP_1039): cytochrome D ubiquinol oxidase subunit I [K00425; EC 7.1.1.7]
- cydB (YP_1038): cytochrome D ubiquinol oxidase subunit II [K00426; EC 7.1.1.7]
- atpA (YP_4030): ATP synthase alpha subunit protein [K02111; EC 7.1.2.2, 7.2.2.1]
- atpD (YP_4028): ATP synthase beta subunit protein [K02112; EC 7.1.2.2, 7.2.2.1]
- atpG (YP_4029): ATP synthase gamma subunit protein [K02115]
- atpH (YP_4031): ATP synthase delta subunit protein [K02113]
- atpC (YP_4027): ATP synthase epsilon subunit protein [K02114]
- atpB (YP_4034): ATP synthase subunit B protein [K02108]
- atpF (YP_4032): ATP synthase subunit B protein [K02109]
- atpE (YP_4033): ATP synthase subunit C protein [K02110]
- ppa (YP_0562): inorganic pyrophosphatase [K01507; EC 3.6.1.1]
- ppk (YP_2703): polyphosphate kinase [K00937; EC 2.7.4.1]

Modules complete in this genome:
- Fumarate reductase, prokaryotes (M00150)
- NADH:quinone oxidoreductase, prokaryotes (M00144)
- Succinate dehydrogenase, prokaryotes (M00149)
- Cytochrome o ubiquinol oxidase (M00417)
- F-type ATPase, prokaryotes and chloroplasts (M00157)
